One subsystem of Serinicoccus-marinus (paromita98/RECONSTRUCTION-OF-GENOME-SCALE-METABOLIC-MODEL), a genome-scale metabolic model of Serinicoccus marinus: 4 reactions and 4 genes.

1. hydrogen-peroxide:hydrogen-peroxide oxidoreductase, EC 1.11.1.6, 1.11.1.21
   2 H2O2 => 2 H2O + O2  (cytosol)
   Genes: NZ_CP043808_1_1911311_1912537 or NZ_CP043808_1_2689744_2688962 or NZ_CP043808_1_3347200_3349179
   KEGG R00009; MetaNetX MNXR96455

2. methanol:hydrogen-peroxide oxidoreductase, EC 1.11.1.6, 1.11.1.21
   H2O2 + Methanol => 2 H2O + Formaldehyde  (cytosol)
   Genes: NZ_CP043808_1_1911311_1912537 or NZ_CP043808_1_2689744_2688962 or NZ_CP043808_1_3347200_3349179
   KEGG R00602; MetaNetX MNXR103159

3. Hydorogen-peroxide:hydrogen-peroxide oxidoreductase, EC 1.11.1.6
   3 O2 + 2 3-Hydroxyanthranilate => 3 H2O2 + Cinnavalininate  (cytosol)
   Genes: NZ_CP043808_1_1911311_1912537 or NZ_CP043808_1_3347200_3349185

4. Hydorogen-peroxide:hydrogen-peroxide oxidoreductase, EC 1.11.1.6, 1.11.1.21
   4 O2 + 2 3-Hydroxyanthranilate => 2 H+ + 2 H2O2 + 2 O2- + Cinnavalininate  (cytosol)
   Genes: NZ_CP043808_1_1911311_1912537 or NZ_CP043808_1_2689744_2688962 or NZ_CP043808_1_3347200_3349179

Genes: NZ_CP043808_1_1911311_1912537, NZ_CP043808_1_2689744_2688962, NZ_CP043808_1_3347200_3349179, NZ_CP043808_1_3347200_3349185

Subsystem: PWY2